ATP-driven transport in an organism or community that the file does not name
Subsystem of EhellemSwiss (maureencarey/paradigm), a genome-scale metabolic model of an organism or community that the file does not name. It holds 3 reactions and 2 genes.
The model file names no subsystems; reactions are grouped by the subsystem or pathway that their identifiers have in BiGG, VMH, KEGG or MetaCyc, so a group may be only a fragment of its pathway.

1. L-arginine transport via ABC system (ARGabc), EC 3.6.3.21
   L-Arginine [extracellular] + ATP [cytoplasm] + H2O [cytoplasm] → ADP [cytoplasm] + L-Arginine [cytoplasm] + H+ [cytoplasm] + Phosphate [cytoplasm]
   Genes: KMI_030280-t26_1-p1
   Rhea 29879, 29880; MetaNetX MNXR95952

2. L-threonine transport via ABC system (THRabc)
   ATP [cytoplasm] + H2O [cytoplasm] + L-Threonine [extracellular] → ADP [cytoplasm] + H+ [cytoplasm] + Phosphate [cytoplasm] + L-Threonine [cytoplasm]
   Genes: KMI_111180-t26_1-p1
   MetaNetX MNXR104849

3. L-lysine transport via ABC system (LYSabc), EC 3.6.3.21
   ATP [cytoplasm] + H2O [cytoplasm] + L-Lysine [extracellular] → ADP [cytoplasm] + H+ [cytoplasm] + L-Lysine [cytoplasm] + Phosphate [cytoplasm]
   Rhea 29890, 29889; MetaNetX MNXR101265

Genes: KMI_030280-t26_1-p1, KMI_111180-t26_1-p1